One subsystem of SRR22360839_bin.14 (ParkinsonLab/Chicken_microbiome), a genome-scale metabolic model of an organism or community that the file does not name: 3 reactions and 1 gene.

reaction | equation | compartment | EC | gene rule | PMID
L-Tryptophan:2-oxoglutarate aminotransferase | 2-Oxoglutarate + L-Tryptophan ⇌ L-Glutamate + Indolepyruvate | cytosol | 2.6.1.1, 2.6.1.57, 2.6.1.27 | k141_11666_3_1082 | -
L-Phenylalanine:2-oxoglutarate aminotransferase | 2-Oxoglutarate + L-Phenylalanine ⇌ L-Glutamate + Phenylpyruvate | cytosol | 2.6.1.1, 2.6.1.57, 2.6.1.27 | k141_11666_3_1082 | -
5-Hydroxy-L-tryptophan:2-oxoglutarate aminotransferase | 2-Oxoglutarate + 5-Hydroxy-L-tryptophan ⇌ L-Glutamate + 5-Hydroxyindolepyruvate | cytosol | 2.6.1.1, 2.6.1.57, 2.6.1.27 | k141_11666_3_1082 | -

Subsystem: L-phenylalanine biosynthesis I